AGORA2 Peptoniphilus coxii DNF00729: Citric acid cycle
Organism: Peptoniphilus coxii DNF00729
7 reactions and 7 genes.
Reactions are grouped by the subsystem they have in other AGORA2 strains.

1. aconitase (half-reaction A, Citrate hydro-lyase) (ACONTa), EC 4.2.1.3
   Citrate ⇌ cis-Aconitate + H2O  (cytoplasm)
   Genes: HMPREF1863_RS05415 and unknown gene

2. aconitase (half-reaction B, Isocitrate hydro-lyase) (ACONTb), EC 4.2.1.3
   cis-Aconitate + H2O ⇌ Isocitrate  (cytoplasm)
   Genes: unknown gene and HMPREF1863_RS05415

3. isocitrate dehydrogenase NAD (ICDHx), EC 1.1.1.41
   Isocitrate + NAD+ ⇌ 2-Oxoglutarate + CO2 + NADH  (cytoplasm)
   Genes: HMPREF1863_RS05410

4. Oxaloacetate synthase, reversible (OAASr), EC 2.3.3.1, 2.3.3.3, 4.1.3.7
   Citrate + CoA + H+ ⇌ Acetyl-CoA + H2O + Oxaloacetate  (cytoplasm)
   Genes: HMPREF1863_RS05405

5. 2-oxoglutarate synthase (irreversible) (OOR2)
   CO2 + Reduced ferredoxin + Succinyl-CoA → 2-Oxoglutarate + CoA + Oxidized ferredoxin + H+  (cytoplasm)
   Genes: HMPREF1863_RS02625 or HMPREF1863_RS02615 or HMPREF1863_RS02620 or HMPREF1863_RS02630

6. succinate dehydrogenase (SUCD1), EC 1.3.5.2
   FAD + Succinate ⇌ FADH2 + Fumarate  (cytoplasm)

7. succinate dehyrdogenase (SUCD4), EC 1.3.99.1
   FADH2 + Ubiquinone-8 ⇌ FAD + Ubiquinol-8  (cytoplasm)